AGORA2 Escherichia coli P0301867 1: Sulfur metabolism
Organism: Escherichia coli P0301867 1
7 reactions and 9 genes.

- ATP + GTP + H2O + sulfate -> 5-adenylyl sulfate(2-) + GDP + phosphate + Diphosphate in the cytosol. Sulfate adenyltransferase (EC 2.7.7.4), encoded by ECP03018671_RS17180 and ECP03018671_RS17185. MetaNetX MNXR69878.
- 2-Oxoglutarate + O2 + Taurine -> Aminoacetaldehyde + CO2 + H+ + Sulfite + Succinate in the cytosol. Taurine dioxygenase (EC 1.14.11.17), encoded by ECP03018671_RS03705. MetaNetX MNXR69939.
- 5 H+ + 3 NADPH + Sulfite -> 3 H2O + Hydrogen sulfide + 3 NADP+ in the cytosol. sulfite reductase (NADPH2) (EC 1.8.1.2), encoded by 1116066.3.3451_14.peg or 1116066.3.3452_15.peg.
- hydrogen cyanide + thiosulfate(2-) <-> H+ + Sulfite + thiocyanate in the cytosol. Thiosulfate Sulfurtransferase (EC 2.8.1.1), encoded by ECP03018671_RS20875. MetaNetX MNXR68599.
- Reduced FMN + O2 + Taurine -> Aminoacetaldehyde + FMN + H2O + H+ + Sulfite in the cytosol. FMN-dependent monooxygenase taurine, encoded by ECP03018671_RS06555. MetaNetX MNXR82821.
- H2O + Phosphoadenosine phosphosulfate + Reduced thioredoxin -> AMP + 2 H+ + phosphate + Sulfite + Oxidized thioredoxin in the cytosol. AMP,sulfite:thioredoxin-disulfide oxidoreductase(adenosine-5-phosphosulfate-forming) (EC 1.8.4.10), encoded by unknown gene and ECP03018671_RS17245. MetaNetX MNXR81713.
- H+ + NADPH + Oxidized thioredoxin <-> NADP+ + Reduced thioredoxin in the cytosol. Thioredoxin reductase (EC 1.8.1.9), encoded by ECP03018671_RS06315. MetaNetX MNXR84310.